ModelinRefCondition_db4p (SystemsBioinformatics/cbmpy): Oxidative Phosphorylation
Organism: an organism or community that the file does not name
16 reactions.
The model file names no subsystems; reactions are grouped by the subsystem or pathway that their identifiers have in BiGG, VMH, KEGG or MetaCyc, so a group may be only a fragment of its pathway.

1. ATP synthase (four protons for one ATP) (periplasm) (ATPS4rpp), EC 3.6.3.14
   3 ADP [cytosol] + 3 Phosphate [cytosol] + 14 H+ [periplasm] => 3 ATP [cytosol] + 11 H+ [cytosol] + 3 H2O [cytosol]

2. NAD(P)H dehydrogenase (plastoquinone-8 & 3 protons) (tilacoide) (NDH1_1u)
   4 H+ [cytosol] + NADPH [cytosol] + Plastoquinone [thylakoid lumen] => NADP+ [cytosol] + 3 H+ [thylakoid lumen] + Plastoquinol [thylakoid lumen]

3. NAD transhydrogenase (NADTRHD), EC 1.6.1.1, 1.6.1.2, 1.6.1.3
   NAD+ + NADPH => NADH + NADP+  (cytosol)

4. thioredoxin reductase (NADPH) (TRDR), EC 1.6.4.5, 1.8.1.9
   H+ + NADPH + Oxidized thioredoxin => NADP+ + Reduced thioredoxin  (cytosol)

5. NAD(P)H dehydrogenase (plastoquinone-8 & 3 protons) (tilacoide) (NDH1_2u)
   4 H+ [cytosol] + NADH [cytosol] + Plastoquinone [thylakoid lumen] => NAD+ [cytosol] + 3 H+ [thylakoid lumen] + Plastoquinol [thylakoid lumen]

6. Succinate dehyrdogenase (SUCD4)
   Ubiquinone-8 [cytosol] + FADH2 [extracellular space] <=> Ubiquinol-8 [cytosol] + FAD [cytosol]

7. ATP synthetase(u) (ATPSu)
   3 ADP [cytosol] + 3 Phosphate [cytosol] + 14 H+ [thylakoid lumen] => 3 ATP [cytosol] + 11 H+ [cytosol] + 3 H2O [cytosol]

8. NADH dehydrogenase 2 (plastoquinone-8) (tilacoide) (NDH2_syn)
   H+ [cytosol] + NADH [cytosol] + Plastoquinone [thylakoid lumen] => NAD+ [cytosol] + Plastoquinol [thylakoid lumen]

9. NADH dehydrogenase (ubiquinone-8 ) (NADH5)
   H+ + NADH + Ubiquinone-8 => NAD+ + Ubiquinol-8  (cytosol)

10. NAD(P)H dehydrogenase (plastoquinone-8 & 3 protons) (periplasm) (NDH1_1p)
   4 H+ [cytosol] + NADPH [cytosol] + Plastoquinone [periplasm] => NADP+ [cytosol] + 3 H+ [periplasm] + Plastoquinol [periplasm]

11. cytochrome b6/f complex periplasm (CBFC2pp)
   2 H+ [cytosol] + Plastoquinol [periplasm] + 2 Ferricytochrome c6 [periplasm] => 4 H+ [periplasm] + Plastoquinone [periplasm] + 2 Ferrocytochrome c6 [periplasm]

12. cytochrome c oxidase, synechocystis (2 protons) (CYO1bpp_syn)
   4 H+ [cytosol] + 2 Ferrocytochrome c6 [periplasm] + 0.5 O2 [periplasm] => 2 H+ [periplasm] + 2 Ferricytochrome c6 [periplasm] + H2O [periplasm]

13. NAD(P)H dehydrogenase (plastoquinone-8 & 3 protons) (periplasm) (NDH1_2p)
   4 H+ [cytosol] + NADH [cytosol] + Plastoquinone [periplasm] => NAD+ [cytosol] + 3 H+ [periplasm] + Plastoquinol [periplasm]

14. cytochrome oxidase bd (plastocianine-8_ 2 protons) (periplasm) (CYTBDpp)
   Plastoquinol + 0.5 O2 => Plastoquinone + H2O  (periplasm)

15. cytochrome b6/f complex periplasm (CBFCpp)
   2 H+ [cytosol] + 2 Plastocyanin(Cu2+) [periplasm] + Plastoquinol [periplasm] => 4 H+ [periplasm] + 2 Plastocyanin(Cu+) [periplasm] + Plastoquinone [periplasm]

16. cytochrome c oxidase, synechocystis (2 protons periplasm) (CYO1b2pp_syn)
   4 H+ [cytosol] + 2 Plastocyanin(Cu+) [periplasm] + 0.5 O2 [periplasm] => 2 H+ [periplasm] + 2 Plastocyanin(Cu2+) [periplasm] + H2O [periplasm]